The Consensus Genome-Scale Metabolic Model of Yeast (hongzhonglu/digital_cell_course): Sulfur metabolism
Organism: an organism or community that the file does not name
18 reactions and 46 genes.

1. ATP adenylyltransferase, EC 2.7.7.5, 2.7.7.53
   ADP + GTP + H+ => P1-(5'-adenosyl),P4-(5'-guanosyl) tetraphosphate + phosphate  (cytoplasm)
   Genes: COBRAProtein105 [APA1]

2. ATP adenylyltransferase, EC 2.7.7.5, 2.7.7.53
   GDP + GTP + H+ => P(1),P(4)-bis(5'-guanosyl) tetraphosphate + phosphate  (cytoplasm)
   Genes: COBRAProtein105 [APA1]

3. O-acetylhomoserine (thiol)-lyase, EC 2.5.1.47, 2.5.1.49
   methanethiol + O-acetyl-L-homoserine => acetate + H+ + L-methionine  (cytoplasm)
   Genes: COBRAProtein627 [MET17]
   Evidence: PMID 15042590

4. sulfate adenylyltransferase, EC 2.7.7.4
   ATP + H+ + sulphate => 5'-adenylyl sulfate + diphosphate  (cytoplasm)
   Genes: COBRAProtein491 [MET3]
   Evidence: PMID 197388

5. adenylyl-sulfate kinase, EC 2.7.1.25
   5'-adenylyl sulfate + ATP => 3'-phospho-5'-adenylyl sulfate + ADP + H+  (cytoplasm)
   Genes: COBRAProtein519 [MET14]
   Evidence: PMID 1654509

6. phosphoadenylyl-sulfate reductase (thioredoxin), EC 1.8.4.8
   3'-phospho-5'-adenylyl sulfate + TRX1 => adenosine 3',5'-bismonophosphate + 2 H+ + sulphite + TRX1 disulphide  (cytoplasm)
   Genes: (COBRAProtein369 [TRX2] and COBRAProtein905 [MET16]) or (COBRAProtein589 [TRX1] and COBRAProtein905 [MET16])
   Evidence: PMID 2203779

7. 3',5'-bisphosphate nucleotidase, EC 3.1.3.7
   adenosine 3',5'-bismonophosphate + H2O => AMP + phosphate  (cytoplasm)
   Genes: COBRAProtein772 [MET22]
   Evidence: PMID 7809627

8. sulfite reductase (NADPH2), EC 1.8.1.2
   5 H+ + 3 NADPH + sulphite => 3 H2O + hydrogen sulfide + 3 NADP(+)  (cytoplasm)
   Genes: COBRAProtein299 [MET10] and COBRAProtein510 [MET5]

9. cysteine synthase, EC 2.5.1.47, 2.5.1.49
   hydrogen sulfide + O-acetyl-L-serine => acetate + H+ + L-cysteine  (cytoplasm)
   Genes: COBRAProtein627 [MET17]
   Evidence: PMID 21623372, 7765825

10. cystathionine gamma-synthase, EC 2.5.1.48
   L-cysteine + O-acetyl-L-homoserine => acetate + H+ + L-cystathionine  (cytoplasm)
   Genes: COBRAProtein508 [STR2]
   Evidence: PMID 10821189

11. O-acetylhomoserine (thiol)-lyase, EC 2.5.1.47, 2.5.1.49
   hydrogen sulfide + O-acetyl-L-homoserine => acetate + H+ + L-homocysteine  (cytoplasm)
   Genes: COBRAProtein627 [MET17]
   Evidence: PMID 15042590

12. sulfate adenylyltransferase (ADP), EC 2.7.7.5, 2.7.7.53
   ADP + H+ + sulphate => 5'-adenylyl sulfate + phosphate  (cytoplasm)
   Genes: COBRAProtein105 [APA1]
   Evidence: PMID 2556364

13. (R)-lactate:ferricytochrome-c 2-oxidoreductase, EC 1.1.2.4, 1.1.99.-
   (R)-lactate [cytoplasm] + 2 ferricytochrome c [mitochondrion] => 2 ferrocytochrome c [mitochondrion] + pyruvate [cytoplasm]
   Genes: (COBRAProtein146 [DLD1] and COBRAProtein243 [CYC7]) or (COBRAProtein146 [DLD1] and COBRAProtein496 [CYC1]) or (COBRAProtein243 [CYC7] and COBRAProtein252 [DLD3]) or (COBRAProtein252 [DLD3] and COBRAProtein496 [CYC1])

14. ferrocytochrome-c:hydrogen-peroxide oxidoreductase, EC 1.11.1.5
   2 ferrocytochrome c + hydrogen peroxide => 2 ferricytochrome c + 2 H2O  (mitochondrion)
   Genes: (COBRAProtein243 [CYC7] and COBRAProtein564 [CCP1]) or (COBRAProtein496 [CYC1] and COBRAProtein564 [CCP1])

15. (R)-lactate:ferricytochrome-c 2-oxidoreductase, EC 1.1.2.4, 1.1.99.-
   (R)-lactate + 2 ferricytochrome c => 2 ferrocytochrome c + pyruvate  (mitochondrion)
   Genes: (COBRAProtein147 [DLD2] and COBRAProtein243 [CYC7]) or (COBRAProtein147 [DLD2] and COBRAProtein496 [CYC1])

16. ferrocytochrome-c:oxygen oxidoreductase, EC 1.9.3.1
   ferrocytochrome c [mitochondrion] + 1.266 H+ [mitochondrion] + 0.25 oxygen [mitochondrion] => ferricytochrome c [mitochondrion] + 0.633 H+ [cytoplasm] + 0.5 H2O [mitochondrion]
   Genes: (COBRAProtein1 [COX1] and COBRAProtein6 [COX2] and COBRAProtein7 [COX3] and COBRAProtein132 [COX9] and COBRAProtein243 [CYC7] and COBRAProtein324 [COX4] and COBRAProtein325 [COX13] and COBRAProtein405 [COX6] and COBRAProtein443 [COX5B] and COBRAProtein588 [COX12] and COBRAProtein642 [COX8] and COBRAProtein700 [COX7]) or (COBRAProtein1 [COX1] and COBRAProtein6 [COX2] and COBRAProtein7 [COX3] and COBRAProtein132 [COX9] and COBRAProtein243 [CYC7] and COBRAProtein324 [COX4] and COBRAProtein325 [COX13] and COBRAProtein405 [COX6] and COBRAProtein588 [COX12] and COBRAProtein642 [COX8] and COBRAProtein700 [COX7] and COBRAProtein721 [COX5A]) or (COBRAProtein1 [COX1] and COBRAProtein6 [COX2] and COBRAProtein7 [COX3] and COBRAProtein132 [COX9] and COBRAProtein324 [COX4] and COBRAProtein325 [COX13] and COBRAProtein405 [COX6] and COBRAProtein443 [COX5B] and COBRAProtein496 [CYC1] and COBRAProtein588 [COX12] and COBRAProtein642 [COX8] and COBRAProtein700 [COX7]) or (COBRAProtein1 [COX1] and COBRAProtein6 [COX2] and COBRAProtein7 [COX3] and COBRAProtein132 [COX9] and COBRAProtein324 [COX4] and COBRAProtein325 [COX13] and COBRAProtein405 [COX6] and COBRAProtein496 [CYC1] and COBRAProtein588 [COX12] and COBRAProtein642 [COX8] and COBRAProtein700 [COX7] and COBRAProtein721 [COX5A]) or (COBRAProtein1 [COX1] and COBRAProtein6 [COX2] and COBRAProtein7 [COX3] and COBRAProtein132 [COX9] and COBRAProtein952 [COX23] and COBRAProtein950 [COX20] and COBRAProtein951 [COX18] and COBRAProtein953 [COX16] and COBRAProtein955 [COX11] and COBRAProtein954 [COX19])
   Evidence: PMID 21964735

17. (S)-lactate:ferricytochrome-c 2-oxidoreductase, EC 1.1.2.3
   (S)-lactate [cytoplasm] + 2 ferricytochrome c [mitochondrion] => 2 ferrocytochrome c [mitochondrion] + pyruvate [cytoplasm]
   Genes: (COBRAProtein243 [CYC7] and COBRAProtein654 [CYB2]) or (COBRAProtein496 [CYC1] and COBRAProtein654 [CYB2])

18. ubiquinol:ferricytochrome c reductase, EC 1.10.2.2
   2 ferricytochrome c [mitochondrion] + 1.266 H+ [mitochondrion] + ubiquinol-6 [mitochondrion] => 2 ferrocytochrome c [mitochondrion] + 2.532 H+ [cytoplasm] + ubiquinone-6 [mitochondrion]
   Genes: (COBRAProtein4 [COB] and COBRAProtein26 [COR1] and COBRAProtein232 [QCR7] and COBRAProtein239 [RIP1] and COBRAProtein243 [CYC7] and COBRAProtein300 [QCR6] and COBRAProtein360 [QCR9] and COBRAProtein392 [QCR10] and COBRAProtein480 [QCR8] and COBRAProtein790 [CYT1] and COBRAProtein908 [QCR2]) or (COBRAProtein4 [COB] and COBRAProtein26 [COR1] and COBRAProtein232 [QCR7] and COBRAProtein239 [RIP1] and COBRAProtein300 [QCR6] and COBRAProtein360 [QCR9] and COBRAProtein392 [QCR10] and COBRAProtein480 [QCR8] and COBRAProtein496 [CYC1] and COBRAProtein790 [CYT1] and COBRAProtein908 [QCR2])